Amino sugar and nucleotide sugar metabolism in Staphylococcus aureus subsp. aureus VC40
Subsystem of Path2Models BMID000000140987, a genome-scale metabolic model of Staphylococcus aureus subsp. aureus VC40. It holds 28 reactions and 30 genes.
The model assigns no subsystems; reactions are grouped by the KEGG pathway of their KEGG reaction, so a group may be only a fragment of its pathway. Arrows are two-way because the pipeline did not curate directions.

1. UTP:alpha-D-glucose-1-phosphate uridylyltransferase (MNXR37123_i), EC 2.7.7.9
   H(+) + diphosphate(3-) + UDP-D-glucose(2-) ⇌ H(+) + UTP (3-) + alpha-D-glucose 1-phosphate(2-)  (intracellular)
   Genes: SAVC_11370

2. alpha-D-Glucose 1-phosphate 1,6-phosphomutase (MNXR34277_i), EC 5.4.2.10, 5.4.2.2, 5.4.2.5, 5.4.2.6, 5.4.2.8
   alpha-D-glucose 6-phosphate(2-) ⇌ alpha-D-glucose 1-phosphate(2-)  (intracellular)
   Genes: SAVC_11330

3. UTP:N-acetyl-alpha-D-glucosamine-1-phosphate uridylyltransferase (MNXR5200_i), EC 2.7.7.23
   H(+) + diphosphate(3-) + UDP-N-acetyl-alpha-D-glucosamine(2-) ⇌ H(+) + UTP (3-) + N-acetyl-alpha-D-glucosamine 1-phosphate(2-)  (intracellular)
   Genes: SAVC_02080

4. Acetyl-CoA:D-glucosamine-1-phosphate N-acetyltransferase (MNXR2417_i), EC 2.3.1.157
   H(+) + CoA + N-acetyl-alpha-D-glucosamine 1-phosphate(2-) ⇌ acetyl-CoA(4-) + alpha-D-glucosamine 1-phosphate(1-)  (intracellular)
   Genes: SAVC_02080

5. acetyl-CoA:D-glucosamine-6-phosphate N-acetyltransferase (MNXR375_i), EC 2.3.1.4
   H(+) + CoA + N-acetyl-D-glucosamine 6-phosphate ⇌ acetyl-CoA(4-) + 2-ammonio-2-deoxy-D-glucopyranose 6-phosphate(1-)  (intracellular)
   Genes: SAVC_03140

6. L-glutamine:D-fructose-6-phosphate isomerase (deaminating) (MNXR37162_i), EC 2.6.1.16
   L-glutamine zwitterion + beta-D-fructofuranose 6-phosphate(2-) ⇌ 2-ammonio-2-deoxy-D-glucopyranose 6-phosphate(1-) + L-glutamate  (intracellular)
   Genes: SAVC_09640 or SAVC_02435 or SAVC_09875

7. D-glucosamine-6-phosphate aminohydrolase (ketol isomerizing) (MNXR37125_i), EC 3.5.99.6
   H2O + 2-ammonio-2-deoxy-D-glucopyranose 6-phosphate(1-) ⇌ NH4(+) + beta-D-fructofuranose 6-phosphate(2-)  (intracellular)
   Genes: SAVC_02435 or SAVC_09875 or SAVC_09640

8. alpha-D-Glucose 6-phosphate ketol-isomerase (MNXR35757_i), EC 5.3.1.9
   beta-D-fructofuranose 6-phosphate(2-) ⇌ alpha-D-glucose 6-phosphate(2-)  (intracellular)
   Genes: SAVC_03985

9. Protein-N(pai)-phosphohistidine:sugar N(pai)-phosphotransferase (MNXR15133_i), EC 2.7.1.69
   2 H(+) + alpha-D-glucose 6-phosphate(2-) + Protein histidine ⇌ D-glucopyranose + Protein N(pi)-phospho-L-histidine  (intracellular)
   Genes: SAVC_00950 or SAVC_06360

10. Protein-N(pai)-phosphohistidine:sugar N(pai)-phosphotransferase (MNXR18215_i), EC 2.7.1.69
   2 H(+) + N-acetyl-beta-muramate 6-phosphate + Protein histidine ⇌ N-acetylmuramate + Protein N(pi)-phospho-L-histidine  (intracellular)
   Genes: SAVC_06360

11. Protein-N(pai)-phosphohistidine:sugar N(pai)-phosphotransferase (MNXR15098_i), EC 2.7.1.69
   2 H(+) + 2-ammonio-2-deoxy-D-glucopyranose 6-phosphate(1-) + Protein histidine ⇌ 2-ammonio-2-deoxy-D-glucopyranose + Protein N(pi)-phospho-L-histidine  (intracellular)
   Genes: SAVC_00715 or SAVC_11565

12. Protein-N(pai)-phosphohistidine:sugar N(pai)-phosphotransferase (MNXR15961_i), EC 2.7.1.69
   2 H(+) + N-acetyl-D-glucosamine 6-phosphate + Protein histidine ⇌ N-acetyl-D-glucosamine + Protein N(pi)-phospho-L-histidine  (intracellular)
   Genes: SAVC_07835

13. ATP:alpha-D-glucose 6-phosphotransferase (MNXR14890_i), EC 2.7.1.1, 2.7.1.2
   H(+) + alpha-D-glucose 6-phosphate(2-) + ADP ⇌ ATP + alpha-D-glucose  (intracellular)
   Genes: SAVC_06980

14. Polyphosphate:D-glucose 6-phosphotransferase (MNXR14977_i), EC 2.7.1.63
   an oligophosphate + alpha-D-glucose ⇌ an oligophosphate + alpha-D-glucose 6-phosphate(2-)  (intracellular)
   Genes: SAVC_06980

15. ATP:D-fructose 6-phosphotransferase (MNXR35952_i), EC 2.7.1.1, 2.7.1.4
   H(+) + ADP + beta-D-fructofuranose 6-phosphate(2-) ⇌ beta-D-fructofuranose + ATP  (intracellular)
   Genes: SAVC_09080

16. D-mannose-6-phosphate aldose-ketose-isomerase (MNXR35641_i), EC 5.3.1.8
   beta-D-fructofuranose 6-phosphate(2-) ⇌ D-mannopyranose 6-phosphate(2-)  (intracellular)
   Genes: SAVC_09590 or SAVC_12090

17. N-Acetyl-D-glucosamine-6-phosphate amidohydrolase (MNXR542_i), EC 3.5.1.25
   H2O + N-acetyl-D-glucosamine 6-phosphate ⇌ acetate + 2-ammonio-2-deoxy-D-glucopyranose 6-phosphate(1-)  (intracellular)
   Genes: SAVC_03140

18. D-Glucosamine 1-phosphate 1,6-phosphomutase (MNXR4183_i), EC 5.4.2.10, 5.4.2.2
   alpha-D-glucosamine 1-phosphate(1-) ⇌ 2-ammonio-2-deoxy-D-glucopyranose 6-phosphate(1-)  (intracellular)
   Genes: SAVC_09670

19. UDP-glucose 4-epimerase (MNXR55998_i), EC 5.1.3.2
   UDP-D-glucose(2-) ⇌ UDP-alpha-D-galactose  (intracellular)
   Genes: SAVC_00380 or SAVC_00580

20. UDP-N-acetyl-D-glucosamine 2-epimerase (MNXR55977_i), EC 3.2.1.-, 3.2.1.183, 5.1.3.14
   H2O + UDP-N-acetyl-alpha-D-glucosamine(2-) ⇌ H(+) + UDP + N-acetyl-alpha-D-mannosamine  (intracellular)
   Genes: SAVC_00545 or SAVC_00590 or SAVC_09430

21. D-Mannitol:NAD+ 2-oxidoreductase (MNXR54958_i), EC 4.1.3.3
   pyruvate + N-acetyl-alpha-D-mannosamine ⇌ N-acetylneuraminate  (intracellular)
   Genes: SAVC_01325

22. UDP-N-acetyl-D-glucosamine 2-epimerase (MNXR55976_i), EC 5.1.3.14
   UDP-N-acetyl-alpha-D-glucosamine(2-) ⇌ UDP-N-acetyl-alpha-D-mannosamine  (intracellular)
   Genes: SAVC_00545 or SAVC_00590 or SAVC_09430

23. UDP-N-acetyl-D-mannosamine:NAD+ 1-oxidoreductase (MNXR55975_i), EC 1.1.1.336
   H2O + 2 NAD(+) + UDP-N-acetyl-alpha-D-mannosamine ⇌ 3 H(+) + 2 NADH(2-) + UDP-N-acetyl-alpha-D-mannosaminouronate  (intracellular)
   Genes: SAVC_00585

24. UDP-N-acetylmuramate:NADP+ oxidoreductase (MNXR56251_i), EC 1.1.1.158
   H(+) + NADH(2-) + UDP-N-acetyl-3-O-(1-carboxylatovinyl)-alpha-D-glucosamine ⇌ UDP-N-acetyl-alpha-D-muramate + NAD(+)  (intracellular)
   Genes: SAVC_03325

25. UDP-N-acetylmuramate:NADP+ oxidoreductase (MNXR55988_i), EC 1.1.1.158
   H(+) + UDP-N-acetyl-3-O-(1-carboxylatovinyl)-alpha-D-glucosamine + NADPH ⇌ NADP(+) + UDP-N-acetyl-alpha-D-muramate  (intracellular)
   Genes: SAVC_03325

26. Phosphoenolpyruvate:UDP-N-acetyl-D-glucosamine 1-carboxyvinyl-transferase (MNXR55980_i), EC 2.5.1.7
   UDP-N-acetyl-alpha-D-glucosamine(2-) + phosphoenolpyruvate ⇌ UDP-N-acetyl-3-O-(1-carboxylatovinyl)-alpha-D-glucosamine + phosphate  (intracellular)
   Genes: SAVC_09375 or SAVC_09495

27. N-Acetyl-D-glucosamine 6-phosphate 2-epimerase (MNXR55038_i), EC 5.1.3.9
   N-acetyl-D-glucosamine 6-phosphate ⇌ N-acetyl-D-mannosamine-6-phosphate  (intracellular)
   Genes: SAVC_01340

28. N-acetylmuramate 6-phosphate hydro-lyase (N-acetyl-D-glucosamine 6-phosphate forming) (MNXR393_i), EC 4.2.1.126
   (R)-lactate + N-acetyl-D-glucosamine 6-phosphate ⇌ N-acetyl-beta-muramate 6-phosphate + H2O  (intracellular)
   Genes: SAVC_00725

Genes: SAVC_00950, SAVC_06360, SAVC_03985, SAVC_11330, SAVC_06980, SAVC_11370, SAVC_09080, SAVC_09590, SAVC_12090, SAVC_00380, SAVC_00580, SAVC_09640, SAVC_02435, SAVC_09875, SAVC_02080, SAVC_00545, SAVC_00590, SAVC_09430, SAVC_03140, SAVC_09670, SAVC_00585, SAVC_09375, SAVC_09495, SAVC_03325, SAVC_01340, SAVC_00725, SAVC_01325, SAVC_00715, SAVC_11565, SAVC_07835